126385.6 (emmamglass/ProbioticsAndWomensHealth): Lipopolysaccharide biosynthesis
Organism: Providencia alcalifaciens
20 reactions and 24 genes.
The model file names no subsystems; reactions are grouped by the subsystem or pathway that their identifiers have in BiGG, VMH, KEGG or MetaCyc, so a group may be only a fragment of its pathway.
Gene identifiers with a prefix, such as pala:CO695_15400, appear to be sequence matches in KEGG and can belong to other species.

- H2O + Phosphoenolpyruvate + D-Arabinose5-phosphate -> 3-Deoxy-D-manno-octulosonate8-phosphate + Phosphate in the cytosol. 2-Dehydro-3-deoxy-D-octonate-8-phosphate (EC 2.5.1.55, 4.1.2.16), encoded by pala:CO695_15400.
- H2O + 3-Deoxy-D-manno-octulosonate8-phosphate -> Phosphate + KDO in the cytosol. 3-Deoxy-Manno-Octulosonate-8-Phosphatase (EC 3.1.3.45), encoded by pala:CO695_07580.
- KDO + CTP -> CMP-KDO + PPi + H+ in the cytosol. CTP:3-deoxy-D-manno-octulosonate cytidylyltransferase (EC 2.7.7.38), encoded by pala:CO695_17375.
- KDO-lipid IV(A) + CMP-KDO <-> kdo2-lipid iva + CMP + H+ in the cytosol. Cmp-3-Deoxy-D-Manno-Oct-2-Ulosonate:(Kdo)-Lipid Iva 3-Deoxy-D-Manno-Oct-2-Ulosonate Transferase (EC 2.4.99.13), encoded by hhl:Halha_2401 or hor:Hore_18890 or pala:CO695_04920.
- kdo2-lipid iva + Dodecanoyl-ACP <-> Lauroyl-KDO2-lipid IV(A) + ACP in the cytosol. LAUROYLACYLTRAN-RXN (EC 2.3.1.-, 2.3.1.241), encoded by pala:CO695_16900.
- kdo2-lipid a + ACP <-> Lauroyl-KDO2-lipid IV(A) + Myristoyl-ACP in the cytosol. Endotoxin Synthesis (myristoyl transferase) (EC 2.3.1.-), encoded by pala:CO695_15180 or btrh:F543_17070.
- UDP-N-acetylglucosamine + H+ + HMA <-> UDP-3-O-(beta-hydroxymyristoyl)-N-acetylglucosamine + ACP in the cytosol. (R)-3-Hydroxytetradecanoly-[Acyl-Carrier-Protein]:Udp-N-Acetyl-Glucosamine 3-O-(3-Hydroxytetradecanoyl)Transferase (EC 2.3.1.129), encoded by pala:CO695_08755.
- H2O + UDP-3-O-(beta-hydroxymyristoyl)-N-acetylglucosamine <-> UDP-3-O-(beta-hydroxymyristoyl)-D-glucosamine + Acetate in the cytosol. LpxC deacetylase (EC 3.5.1.108), encoded by bpo:BP951000_0642 or pala:CO695_10010.
- UDP-2,3-bis(3-hydroxytetradecanoyl)glucosamine + ACP <-> UDP-3-O-(beta-hydroxymyristoyl)-D-glucosamine + HMA in the cytosol. (3R)-3-Hydroxymyristoyl-[Acyl-Carrier Protein]:Udp-3-O-[(3R)-3-Hydroxymyristoyl]-Alpha-D-Glucosamine N-Acetyltransferase (EC 2.3.1.191), encoded by pala:CO695_08745.
- CMP-KDO + Lipid IV(A) <-> KDO-lipid IV(A) + CMP + H+ in the cytosol. Cmp-3-Deoxy-D-Manno-Oct-2-Ulosonate:Lipid Iva 3-Deoxy-D-Manno-Oct-2-Ulosonate Transferase (EC 2.4.99.12), encoded by hhl:Halha_2401 or hor:Hore_18890 or pala:CO695_04920.
- Sedoheptulose7-phosphate <-> D-Glycero-D-manno-heptose7-phosphate in the cytosol. sedoheptulose 7-phosphate isomerase (EC 5.3.1.28), encoded by adi:B5T_03502 or pala:CO695_00410.
- D-Glycero-D-manno-heptose7-phosphate + ATP <-> D-Glycero-D-manno-heptose1-7-bisphosphate + ADP + H+ in the cytosol. D-glycero-D-manno-heptose 7-phosphate kinase (EC 2.7.1.167), encoded by pala:CO695_08030.
- H2O + D-Glycero-D-manno-heptose1-7-bisphosphate <-> Phosphate + D-Glycero-D-manno-heptose1-phosphate in the cytosol. D-Glycero-Beta-D-Manno-Heptose 1,7-Bisphosphate 7-Phosphohydrolase (EC 3.1.3.82), encoded by pala:CO695_08825 or prj:NCTC6933_03129.
- D-Glycero-D-manno-heptose1-phosphate + ATP -> PPi + ADP-D-glycero-D-manno-heptose in the cytosol. D-glycero-D-manno-hepose 1-phosphate adenyltransferase (EC 2.7.7.70), encoded by pala:CO695_08030.
- ADP-D-glycero-D-manno-heptose <-> ADP-L-glycero-D-manno-heptose in the cytosol. ADP-D-glycero-D-manno-heptose 6-epimerase (EC 5.1.3.20), encoded by pala:CO695_04940.
- Sedoheptulose7-phosphate <-> (5R)-5-[(1R)-1-hydroxy-2-(phosphonatooxy)ethyl]-alpha-D-lyxopyranose in the cytosol. D-glycero-alpha-D-manno-heptose 7-phosphate aldose-ketose-isomerase (EC 5.3.1.28), encoded by adi:B5T_03502 or pala:CO695_00410.
- (5R)-5-[(1R)-1-hydroxy-2-(phosphonatooxy)ethyl]-1-O-phosphonato-alpha-D-lyxopyranose + H2O <-> 1-O-phosphonato-D-glycero-alpha-D-manno-heptopyranose + Phosphate in the cytosol. D-Glycero-Alpha-D-Manno-Heptose 1,7-Bisphosphate 7-Phosphohydrolase (EC 3.1.3.83), encoded by pala:CO695_08825 or prj:NCTC6933_03129.
- H2O + UDP-2,3-bis(3-hydroxytetradecanoyl)glucosamine -> 2 H+ + UMP + Lipid X in the cytosol. Udp-2,3-Diacylglucosamine Pyrophosphatase (EC 3.6.1.54), encoded by pala:CO695_09530.
- UDP-2,3-bis(3-hydroxytetradecanoyl)glucosamine + Lipid X <-> Lipid A disaccharide + UDP in the cytosol. Udp-2,3-Bis(3-Hydroxytetradecanoyl)Glucosamine:2,3-Bis-(3-Hydroxytetradecanoyl)-Alpha-D-Glucosaminyl-1-Phosphate 2,3-Bis(3-Hydroxytetradecanoyl)-Glucosaminyltransferase (EC 2.4.1.182), encoded by pala:CO695_08760 or bacc:BRDCF_p905.
- ATP + Lipid A disaccharide <-> ADP + H+ + Lipid IV(A) in the cytosol. Lipid-A 4'-Kinase (EC 2.7.1.130), encoded by neu:NE2164 or pala:CO695_17390.

Genes: pala:CO695_16900, pala:CO695_08760, bacc:BRDCF_p905, pala:CO695_17375, pala:CO695_04940, pala:CO695_08030, hhl:Halha_2401, hor:Hore_18890, pala:CO695_04920, pala:CO695_15400, adi:B5T_03502, pala:CO695_00410, pala:CO695_15180, btrh:F543_17070, pala:CO695_08755, bpo:BP951000_0642, pala:CO695_10010, pala:CO695_08825, prj:NCTC6933_03129, pala:CO695_09530, neu:NE2164, pala:CO695_17390, pala:CO695_08745, pala:CO695_07580